2702.174 (emmamglass/bacterialvaginosis_interactions): Porphyrin and chlorophyll metabolism
Organism: Gardnerella vaginalis
8 reactions and 10 genes.
The model file names no subsystems; reactions are grouped by the subsystem or pathway that their identifiers have in BiGG, VMH, KEGG or MetaCyc, so a group may be only a fragment of its pathway.
Identifiers like pth:PTH_0951 are KEGG genes, often of other species, which seem to stand in for this genome's matching genes.

1. S-Adenosyl-L-Methionine:Cobalt-Precorrin-5B (C1)-Methyltransferase (rxn07587_c), EC 2.1.1.195
   S-Adenosyl-L-methionine + Cobalt-precorrin 5B <=> S-Adenosyl-homocysteine + Cobalt-precorrin 6 + H+  (cytosol)
   Genes: pth:PTH_0951 or fpra:CG447_11805 or fpa:FPR_29210

2. Anaerobic Cobalt Chelatase (rxn37661_c), EC 4.99.1.3
   Co2+ + Sirohydrochlorin <=> Cobalt-precorrin 2 + 2 H+  (cytosol)
   Genes: kal:KALB_1452

3. adenosylcobyric acid synthase (glutamine-hydrolysing) (rxn03540_c), EC 6.3.5.10
   Adenosyl cobyrinate diamide + 4 H2O + 4 ATP + 4 L-Glutamine <=> Adenosylcobyric acid + 4 ADP + 4 Phosphate + 4 L-Glutamate + 4 H+  (cytosol)
   Genes: lgn:ABM34_00760

4. (S)-4-Amino-5-oxopentanoate 4,5-aminomutase (rxn38136_c), EC 5.4.3.8
   L-Glutamate1-semialdehyde <=> 5-Aminolevulinate  (cytosol)
   Genes: ckp:ckrop_1905

5. alpha-ribazole 5-phosphate phosphatase (rxn03150_c), EC 3.1.3.73
   alpha-Ribazole 5'-phosphate + H2O => alpha-Ribazole + Phosphate  (cytosol)
   Genes: cjk:jk0669

6. Coproporphyrinogen-Iii:S-Adenosyl-L-Methionine Oxidoreductase(Decarboxylating) (rxn32318_c), EC 1.3.98.3, 1.3.99.22
   CoproporphyrinogenIII + 2 S-Adenosyl-L-methionine <=> ProtoporphyrinogenIX + 2 5'-Deoxyadenosine + 2 CO2 + 2 L-Methionine  (cytosol)
   Genes: sth:STH483

7. Protoporphyrinogen Oxidase (rxn20627_c), EC 1.3.3.4
   3 O2 + ProtoporphyrinogenIX <=> 3 H2O2 + Protoporphyrin  (cytosol)

8. Magnesium-protoporphyrin IX chelatase (rxn38539_c), EC 6.6.1.1
   Mg + Protoporphyrin + H2O + ATP <=> Mg-protoporphyrin IX + ADP + Phosphate + 3 H+  (cytosol)
   Genes: ssan:NX02_18490 or mka:MK0192

Genes: pth:PTH_0951, fpra:CG447_11805, fpa:FPR_29210, kal:KALB_1452, lgn:ABM34_00760, ckp:ckrop_1905, ssan:NX02_18490, mka:MK0192, cjk:jk0669, sth:STH483